Peptide metabolism in Morganella morganii subsp. morganii KT
Subsystem of AGORA 1.03 Morganella morganii subsp. morganii KT, a genome-scale metabolic model of Morganella morganii subsp. morganii KT. It holds 18 reactions and 6 genes.

- L-alanyl-L-aspartate + Water ⇌ L-alanine + L-aspartate(1-) in the cytosol. Hydrolysis of L-alanyl-L-aspartate, encoded by (g.24411.CDS.2469 or g.24411.CDS.1659) or g.24411.CDS.229 or g.24411.CDS.646 or g.24411.CDS.2715 or g.24411.CDS.1401.
- L-alanyl-L-glutamine + Water ⇌ L-alanine + L-glutamine in the cytosol. Hydrolysis of L-alanyl-L-glutamine, encoded by (g.24411.CDS.2469 or g.24411.CDS.1659) or g.24411.CDS.229 or g.24411.CDS.646 or g.24411.CDS.2715 or g.24411.CDS.1401.
- L-alanyl-L-glutamate + Water ⇌ L-alanine + L-glutamate(1-) in the cytosol. Hydrolysis of L-alanyl-L-glutamate, encoded by (g.24411.CDS.2469 or g.24411.CDS.1659) or g.24411.CDS.229 or g.24411.CDS.646 or g.24411.CDS.2715 or g.24411.CDS.1401.
- L-alanylglycine + Water ⇌ L-alanine + Glycine in the cytosol. Hydrolysis of L-alanylglycine, encoded by (g.24411.CDS.1659 or g.24411.CDS.2469) or g.24411.CDS.229 or g.24411.CDS.646 or g.24411.CDS.2715 or g.24411.CDS.1401.
- L-alanyl-L-histidine + Water ⇌ L-alanine + L-histidine in the cytosol. Hydrolysis of L-alanyl-L-histidine, encoded by (g.24411.CDS.2469 or g.24411.CDS.1659) or g.24411.CDS.229 or g.24411.CDS.646 or g.24411.CDS.2715 or g.24411.CDS.1401.
- L-alanyl-L-leucine + Water ⇌ L-alanine + L-leucine in the cytosol. Hydrolysis of L-alanyl-L-leucine, encoded by (g.24411.CDS.1659 or g.24411.CDS.2469) or g.24411.CDS.229 or g.24411.CDS.646 or g.24411.CDS.2715 or g.24411.CDS.1401.
- L-alanyl-L-threonine + Water ⇌ L-alanine + L-threonine in the cytosol. Hydrolysis of L-alanyl-L-threonine, encoded by (g.24411.CDS.2469 or g.24411.CDS.1659) or g.24411.CDS.229 or g.24411.CDS.646 or g.24411.CDS.2715 or g.24411.CDS.1401.
- Water + L-methionyl-L-alanine ⇌ L-alanine + L-methionine in the cytosol. Hydrolysis of L-methionyl-L-alanine, encoded by (g.24411.CDS.2469 or g.24411.CDS.1659) or g.24411.CDS.229 or g.24411.CDS.646 or g.24411.CDS.2715 or g.24411.CDS.1401.
- Glycyl-L-methionine + Water ⇌ Glycine + L-methionine in the cytosol. Hydrolysis of Glycyl-L-methionine, encoded by (g.24411.CDS.2469 or g.24411.CDS.1659) or g.24411.CDS.229 or g.24411.CDS.646 or g.24411.CDS.2715 or g.24411.CDS.1401.
- Glycyl-L-asparagine + Water ⇌ L-asparagine + Glycine in the cytosol. Hydrolysis of Glycyl-L-asparagine, encoded by (g.24411.CDS.2469 or g.24411.CDS.1659) or g.24411.CDS.229 or g.24411.CDS.646 or g.24411.CDS.2715 or g.24411.CDS.1401.
- Glycyl-L-aspartate + Water ⇌ L-aspartate(1-) + Glycine in the cytosol. Hydrolysis of Glycyl-L-aspartate, encoded by (g.24411.CDS.1659 or g.24411.CDS.2469) or g.24411.CDS.229 or g.24411.CDS.646 or g.24411.CDS.2715 or g.24411.CDS.1401.
- Glycyl-L-glutamine + Water ⇌ L-glutamine + Glycine in the cytosol. Hydrolysis of Glycyl-L-glutamine, encoded by (g.24411.CDS.2469 or g.24411.CDS.1659) or g.24411.CDS.229 or g.24411.CDS.646 or g.24411.CDS.2715 or g.24411.CDS.1401.
- Glycyl-L-glutamate + Water ⇌ L-glutamate(1-) + Glycine in the cytosol. Hydrolysis of Glycyl-L-glutamate, encoded by (g.24411.CDS.1659 or g.24411.CDS.2469) or g.24411.CDS.229 or g.24411.CDS.646 or g.24411.CDS.2715 or g.24411.CDS.1401.
- Glycylleucine + Water ⇌ Glycine + L-leucine in the cytosol. Hydrolysis of Glycylleucine (EC 3.4.11.2), encoded by (g.24411.CDS.2469 or g.24411.CDS.1659) or g.24411.CDS.229 or g.24411.CDS.646 or g.24411.CDS.2715 or g.24411.CDS.1401.
- Glycylphenylalanine + Water ⇌ Glycine + L-phenylalanine in the cytosol. Hydrolysis of Glycylphenylalanine (EC 3.4.11.2, 3.4.13), encoded by (g.24411.CDS.2469 or g.24411.CDS.1659) or g.24411.CDS.229 or g.24411.CDS.646 or g.24411.CDS.2715 or g.24411.CDS.1401.
- Glycylproline + Water ⇌ Glycine + L-proline in the cytosol. Hydrolysis of Prolylglycine (EC 3.4.13.18), encoded by (g.24411.CDS.2469 or g.24411.CDS.1659) or g.24411.CDS.229 or g.24411.CDS.646 or g.24411.CDS.2715 or g.24411.CDS.1401.
- Glycyl-L-tyrosine + Water ⇌ Glycine + L-tyrosine in the cytosol. Hydrolysis of Glycyl-L-tyrosine, encoded by (g.24411.CDS.1659 or g.24411.CDS.2469) or g.24411.CDS.229 or g.24411.CDS.646 or g.24411.CDS.2715 or g.24411.CDS.1401.
- Gly-Cys + Water → L-cysteine + Glycine in the cytosol. Gly-Cys aminopeptidase, encoded by (g.24411.CDS.2469 or g.24411.CDS.1659) or g.24411.CDS.229 or g.24411.CDS.646 or g.24411.CDS.2715 or g.24411.CDS.1401.

Genes: g.24411.CDS.2469, g.24411.CDS.1659, g.24411.CDS.229, g.24411.CDS.646, g.24411.CDS.2715, g.24411.CDS.1401